# Cardiolipin Biosynthesis CL(i-13:0/i-14:0/a-17:0/i-13:0)[rac] (SMP0392221)

Organism: Homo sapiens
Category: Metabolite Pathway / Metabolic

## Description
Cardiolipin (CL) is an important component of the inner mitochondrial membrane where it constitutes about 20% of the total lipid composition. It is essential for the optimal function of numerous enzymes that are involved in mitochondrial energy metabolism (Wikipedia). Cardiolipin biosynthesis occurs mainly in the mitochondria, but there also exists an alternative synthesis route for CDP-diacylglycerol that takes place in the endoplasmic reticulum. This second route may supplement this pathway. All membrane-localized enzymes are coloured dark green in the image. First, dihydroxyacetone phosphate (or glycerone phosphate) from glycolysis is used by the cytosolic enzyme glycerol-3-phosphate dehydrogenase [NAD(+)] to synthesize sn-glycerol 3-phosphate. Second, the mitochondrial outer membrane enzyme glycerol-3-phosphate acyltransferase esterifies an acyl-group to the sn-1 position of sn-glycerol 3-phosphate to form 1-acyl-sn-glycerol 3-phosphate (lysophosphatidic acid or LPA). Third, the enzyme 1-acyl-sn-glycerol-3-phosphate acyltransferase converts LPA into phosphatidic acid (PA or 1,2-diacyl-sn-glycerol 3-phosphate) by esterifying an acyl-group to the sn-2 position of the glycerol backbone. PA is then transferred to the inner mitochondrial membrane to continue cardiolipin synthesis. Fourth, magnesium-dependent phosphatidate cytidylyltransferase catalyzes the conversion of PA into CDP-diacylglycerol. Fifth, CDP-diacylglycerol--glycerol-3-phosphate 3-phosphatidyltransferase synthesizes phosphatidylglycerophosphate (PGP). Sixth, phosphatidylglycerophosphatase and protein-tyrosine phosphatase dephosphorylates PGP to form phosphatidylglycerol (PG). Last, cardiolipin synthase catalyzes the synthesis of cardiolipin by transferring a phosphatidyl group from a second CDP-diacylglycerol to PG. It requires a divalent metal cation cofactor.

## Reactions among these elements
1. Dihydroxyacetone phosphate + NADH => Glycerol 3-phosphate + NAD; catalyst: Glycerol-3-phosphate dehydrogenase [NAD(+)], cytoplasmic (GPD1)
2. Isotridecanoyl-CoA + Glycerol 3-phosphate => Coenzyme A + LysoPA(i-13:0/0:0); catalyst: Glycerol-3-phosphate acyltransferase (GPAM)
3. LysoPA(i-13:0/0:0) + Isotetradecanoyl-CoA => PA(i-13:0/i-14:0) + Coenzyme A; catalyst: 1-Acyl-sn-glycerol-3-phosphate acyltransferase epsilon (AGPAT5)
4. Cytidine triphosphate + PA(i-13:0/i-14:0) => Pyrophosphate + CDP-DG(i-13:0/i-14:0); catalyst: Phosphatidate cytidylyltransferase 2 (CDS2)
5. CDP-DG(i-13:0/i-14:0) + Glycerol 3-phosphate => PGP(i-13:0/i-14:0) + Cytidine monophosphate; catalyst: CDP-diacylglycerol--glycerol-3-phosphate 3-phosphatidyltransferase, mitochondrial (PGS1)

## Proteins
Glycerol-3-phosphate dehydrogenase [NAD(+)], cytoplasmic (GPD1, P21695); 1-Acyl-sn-glycerol-3-phosphate acyltransferase epsilon (AGPAT5, Q9NUQ2); Phosphatidate cytidylyltransferase 2 (CDS2, O95674); CDP-diacylglycerol--glycerol-3-phosphate 3-phosphatidyltransferase, mitochondrial (PGS1, Q32NB8); Phosphatidylglycerophosphatase and protein-tyrosine phosphatase 1 (PTPMT1, Q8WUK0); Cardiolipin synthase (CRLS1, Q9UJA2); Glycerol-3-phosphate acyltransferase

## Genes in the diagram
GPAM

## Metabolites
CDP-DG(a-17:0/i-13:0); CDP-DG(i-13:0/i-14:0); Coenzyme A; Cytidine monophosphate; Cytidine triphosphate; Dihydroxyacetone phosphate; Glycerol 3-phosphate; Hydrogen Ion; Isotetradecanoyl-CoA; Isotridecanoyl-CoA; LysoPA(i-13:0/0:0); NAD; NADH; PA(i-13:0/i-14:0); PG(16:0/16:0); PGP(i-13:0/i-14:0); Phosphate; Pyrophosphate; Water

## References
PMID 16678169, PMID 21173190, PMID 22409430, PMID 16460752, PMID 24549054, PMID 7772607, PMID 14702039, PMID 17974005